One subsystem of ecModel (SysBioChalmers/EnzymeConstrained_humanModels), a genome-scale metabolic model of Homo sapiens: 12 reactions and 5 genes.

reaction | equation | compartment | EC | gene rule | PMID
(arm) | CO2 + H2O => pmet_HMR_5407 | extracellular | - | CA12 or CA2 or NAE1 or CA5B or CA13 | -
(No1) | pmet_HMR_5407 + 6.6138e-11 prot_O43570 => carbonate | extracellular | - | CA12 | -
(reversible) (arm) | carbonate => pmet_HMR_5407_REV | extracellular | - | CA12 or CA2 or NAE1 or CA5B or CA13 | -
(reversible) (No1) | 6.6138e-11 prot_O43570 + pmet_HMR_5407_REV => CO2 + H2O | extracellular | - | CA12 | -
(reversible) (No2) | 6.6138e-11 prot_P00918 + pmet_HMR_5407_REV => CO2 + H2O | extracellular | - | CA2 | -
(reversible) (No3) | 6.6138e-11 prot_Q13564 + pmet_HMR_5407_REV => CO2 + H2O | extracellular | - | NAE1 | -
(reversible) (No4) | 6.6138e-11 prot_Q9Y2D0 + pmet_HMR_5407_REV => CO2 + H2O | extracellular | - | CA5B | -
(reversible) (No5) | 6.6138e-11 prot_Q8N1Q1 + pmet_HMR_5407_REV => CO2 + H2O | extracellular | - | CA13 | -
(No2) | pmet_HMR_5407 + 6.6138e-11 prot_P00918 => carbonate | extracellular | - | CA2 | -
(No3) | pmet_HMR_5407 + 6.6138e-11 prot_Q13564 => carbonate | extracellular | - | NAE1 | -
(No4) | 6.6138e-11 prot_Q9Y2D0 + pmet_HMR_5407 => carbonate | extracellular | - | CA5B | -
(No5) | pmet_HMR_5407 + 6.6138e-11 prot_Q8N1Q1 => carbonate | extracellular | - | CA13 | -

Subsystem: Nitrogen metabolism